Glycine and Serine Metabolism in Prevotella salivae DSM 15606
Subsystem of EMBL GEMs Prevotella salivae DSM 15606, a genome-scale metabolic model of Prevotella salivae DSM 15606. It holds 9 reactions and 11 genes.
The model file names no subsystems; reactions are grouped by the subsystem or pathway that their identifiers have in BiGG, VMH, KEGG or MetaCyc, so a group may be only a fragment of its pathway.

1. D-serine dehydrogenase
   Nicotinamide adenine dinucleotide phosphate + D-Serine ⇌ 2-Aminomalonate semialdehyde + H+ + Nicotinamide adenine dinucleotide phosphate - reduced  (cytosol)
   Genes: WP_007134532.1

2. L-serine dehydrogenase, EC 1.1.1.276
   Nicotinamide adenine dinucleotide phosphate + L-Serine ⇌ 2-Aminomalonate semialdehyde + H+ + Nicotinamide adenine dinucleotide phosphate - reduced  (cytosol)
   Genes: WP_007134532.1

3. Glycerate kinase, EC 2.7.1.31
   ATP + (R)-Glycerate → D-Glycerate 2-phosphate + ADP + H+  (cytosol)
   Genes: WP_007135599.1

4. Phosphoglycerate dehydrogenase, EC 1.1.1.95
   3-Phospho-D-glycerate + Nicotinamide adenine dinucleotide → 3-Phosphohydroxypyruvate + H+ + Nicotinamide adenine dinucleotide - reduced  (cytosol)
   Genes: WP_007134027.1 or (WP_007133858.1 and WP_007134027.1)

5. Phosphoserine transaminase, EC 2.6.1.52
   3-Phosphohydroxypyruvate + L-Glutamate → 2-Oxoglutarate + O-Phospho-L-serine  (cytosol)
   Genes: WP_007134028.1

6. Phosphoserine phosphatase (L-serine), EC 3.1.3.3
   H2O + O-Phospho-L-serine → Phosphate + L-Serine  (cytosol)
   Genes: WP_007135181.1 or WP_044078933.1

7. Glycine hydroxymethyltransferase, reversible, EC 2.1.2.1
   L-Serine + 5,6,7,8-Tetrahydrofolate ⇌ Glycine + H2O + 5,10-Methylenetetrahydrofolate  (cytosol)
   Genes: WP_007133464.1

8. Glycine C-acetyltransferase, EC 2.3.1.37
   Acetyl-CoA + Glycine ⇌ L-2-Amino-3-oxobutanoate + Coenzyme A  (cytosol)
   Genes: WP_007134010.1

9. L-serine deaminase, EC 4.3.1.19
   L-Serine → Ammonium + Pyruvate  (cytosol)
   Genes: WP_007135358.1 or WP_044078706.1

Genes: WP_007134532.1, WP_007133464.1, WP_007134010.1, WP_007135599.1, WP_007134027.1, WP_007133858.1, WP_007134028.1, WP_007135181.1, WP_044078933.1, WP_007135358.1, WP_044078706.1